One subsystem of AGORA 1.03 Curtobacterium flaccumfaciens UCD-AKU, a genome-scale metabolic model of Curtobacterium flaccumfaciens UCD-AKU: 10 reactions and 13 genes.

- H2O + 1D-myo-inositol 1-phosphate(2-) → myo-inositol + phosphate in the cytosol. Myo-Inositol 1-Phosphatase (EC 3.1.3.25), encoded by g.31863.CDS.1649 or g.31863.CDS.3412.
- myo-inositol + NAD+ → 2-Inosose + H+ + NADH in the cytosol. inositol 2 dehydrogenase (EC 1.1.1.18), encoded by g.31863.CDS.2625 or g.31863.CDS.1377 or g.31863.CDS.3373 or g.31863.CDS.1848 or g.31863.CDS.2600 or g.31863.CDS.3096.
- 2-Inosose → D-2,3-Diketo 4-deoxy-epi-inositol + H2O in the cytosol. 2-Inosose dehydratase (EC 4.2.1.44), encoded by g.31863.CDS.3162.
- D-2,3-Diketo 4-deoxy-epi-inositol + H2O → 2-deoxy-5-keto-D-gluconic acid + H+ in the cytosol. D-2,3-Diketo 4-deoxy-epi-inositol dehydratase (EC 3.7.1), encoded by g.31863.CDS.3278.
- 5-Deoxy glucuronic acid ⇌ 2-deoxy-5-keto-D-gluconic acid in the cytosol. 5-deoxy-glucuronate isomerase (EC 5.3.1.-), encoded by g.31863.CDS.3176.
- ATP + 2-deoxy-5-keto-D-gluconic acid → ADP + 6-phosphonato-5-dehydro-2-deoxy-D-gluconate(3-) + H+ in the cytosol. 2-Deoxy-5-Keto-D-gluconate kinase (EC 2.7.1.92), encoded by g.31863.CDS.3001 and g.31863.CDS.3176.
- 6-phosphonato-5-dehydro-2-deoxy-D-gluconate(3-) → Dihydroxyacetone phosphate + 3-oxopropanoate in the cytosol. 2-Deoxy-5-keto-D-gluconate 6-phosphate aldolase (EC 4.1.2.29), encoded by g.31863.CDS.3285.
- D-2,3-Diketo 4-deoxy-epi-inositol + H2O → 5-Deoxy glucuronic acid + H+ in the cytosol. D-2,3-Dikety 4-deoxy-epi-inisitol dehydratase, encoded by g.31863.CDS.3278.
- H2O + 1D-myo-inositol 3-phosphate(2-) → myo-inositol + phosphate in the cytosol. Myo-Inositol 3-Phosphatase (EC 3.1.3.25), encoded by g.31863.CDS.3412 or g.31863.CDS.1649.
- H2O + 1D-myo-inositol 4-phosphate(2-) → myo-inositol + phosphate in the cytosol. Myo-Inositol 4-Phosphatase (EC 3.1.3.25), encoded by g.31863.CDS.1649 or g.31863.CDS.3412.

Subsystem: Inositol phosphate metabolism